HOT1A3_NCBI_EC_numbers_gapfill_model_SEED_model (wosnat/HOT1A3-model): Amino sugar and nucleotide sugar metabolism
Organism: an organism or community that the file does not name
15 reactions and 12 genes.
The model file names no subsystems; reactions are grouped by the subsystem or pathway that their identifiers have in BiGG, VMH, KEGG or MetaCyc, so a group may be only a fragment of its pathway.

reaction | equation | compartment | EC | gene rule | PMID
rxn07474 | L-Glutamate + UDP-L-Ara4O ⇌ 2-Oxoglutarate + UDP-L-Ara4N | cytosol_0 | 2.6.1.87, 2.6.1.92 | ACZ81_RS05130 | -
UDP-N-acetylmuramate:NADP+ oxidoreductase | NAD + UDP-MurNAc ⇌ NADH + H+ + UDP-N-acetylglucosamine enolpyruvate | cytosol_0 | 1.1.1.158, 1.3.1.98 | ACZ81_RS16970 | -
UDP-N-acetylmuramate:NADP+ oxidoreductase | NADP + UDP-MurNAc ⇌ NADPH + H+ + UDP-N-acetylglucosamine enolpyruvate | cytosol_0 | 1.1.1.158, 1.3.1.98 | ACZ81_RS16970 | -
N acetyl D mannosamine N acetylmannosaminohydrolase | UDP + N-Acetyl-D-mannosamine ⇌ H2O + UDP-N-acetyl-D-mannosamine | cytosol_0 | 3.2.1.-, 5.1.3.14 | ACZ81_RS05035 | -
N acetylmuramate 6 phosphate hydro lyase N acetyl D glucosamine 6 phosphate forming | H2O + MurNAc 6-phosphate ⇌ H+ + D-Lactate + N-Acetyl-D-glucosamine 6-phosphate | cytosol_0 | 4.2.1.126 | ACZ81_RS02420 | -
N-Acetyl-D-glucosamine-6-phosphate amidohydrolase | H2O + N-Acetyl-D-glucosamine 6-phosphate ⇌ Acetate + D-Glucosamine phosphate | cytosol_0 | 3.5.1.25 | ACZ81_RS04195 or ACZ81_RS14480 | -
D-Glucosamine 1-phosphate 1,6-phosphomutase | D-Glucosamine1-phosphate ⇌ D-Glucosamine phosphate | cytosol_0 | 5.4.2.10 | ACZ81_RS09390 | -
CDP-abequose:NADP+ 4-oxidoreductase | NADPH + H+ + CDP-4-dehydro-3,6-dideoxy-D-glucose ⇌ NADP + CDP-abequose | cytosol_0 | 1.1.1.-, 1.1.1.341, 4.2.1.- | ACZ81_RS00075 | -
rxn02974 | NADPH + H+ + CDP-4-dehydro-3,6-dideoxy-D-glucose ⇌ NADP + CDPparatose | cytosol_0 | 1.-.-.-, 1.1.1.342 | ACZ81_RS05655 | -
chitobiose N acetylglucosaminohydrolase | H2O + Chitobiose → 2 N-Acetyl-D-glucosamine | cytosol_0 | 3.2.1.52 | ACZ81_RS08140 | -
N acetylmuramate 6 phosphate hydro lyase N acetyl D glucosamine 6 phosphate forming | H2O + 2-acetamido-3-O-[(1R)-1-carboxylatoethyl]-2-deoxy-6-O-phosphonato-beta-D-glucopyranose → D-Lactate + N-Acetyl-D-glucosamine 6-phosphate | cytosol_0 | 4.2.1.126 | ACZ81_RS02420 | -
Acetyl-CoA:D-glucosamine-1-phosphate N-acetyltransferase | Acetyl-CoA + D-Glucosamine1-phosphate → CoA + H+ + N-Acetyl-D-glucosamine1-phosphate | cytosol_0 | 2.3.1.157 | unknown gene | -
UTP:N-acetyl-alpha-D-glucosamine-1-phosphate uridylyltransferase | UTP + N-Acetyl-D-glucosamine1-phosphate → UDP-N-acetylglucosamine + PPi | cytosol_0 | 2.7.7.23 | unknown gene | -
UDP-N-acetyl-D-glucosamine 4-epimerase | UDP-N-acetylglucosamine ⇌ UDP-N-acetyl-D-galactosamine | cytosol_0 | 5.1.3.2, 5.1.3.7 | ACZ81_RS04670 | -
Phosphoenolpyruvate UDP N acetyl D glucosamine 1 carboxyvinyl transferase | UDP-N-acetylglucosamine + Phosphoenolpyruvate → Phosphate + UDP-N-acetylglucosamine enolpyruvate | cytosol_0 | 2.5.1.7 | ACZ81_RS03795 | -